A KEGG organism pathway
Organism: Staphylococcus aureus subsp. aureus TCH60 (Prokaryotes > Bacteria > Bacilli > Staphylococcus)
The steps and any description are KEGG's general ones. This genome's genes are matched to them by orthology.

[Reaction sequence 1]
1) 5-(2-Hydroxyethyl)-4-methylthiazole => 4-Methyl-5-(2-phosphooxyethyl)thiazole. ATP + 5-(2-Hydroxyethyl)-4-methylthiazole <=> ADP + 4-Methyl-5-(2-phosphooxyethyl)thiazole (R04448, EC 2.7.1.50). Catalysed by hydroxyethylthiazole kinase: HMPREF0772_11099.
2) New starting compound: 4-Amino-5-hydroxymethyl-2-methylpyrimidine => 4-Amino-2-methyl-5-(phosphooxymethyl)pyrimidine. ATP + 4-Amino-5-hydroxymethyl-2-methylpyrimidine <=> ADP + 4-Amino-2-methyl-5-(phosphooxymethyl)pyrimidine (R03471, EC 2.7.1.49). Catalysed by hydroxymethylpyrimidine/phosphomethylpyrimidine kinase: thiD (HMPREF0772_11098).
3) 4-Amino-2-methyl-5-(phosphooxymethyl)pyrimidine => 4-Amino-5-hydroxymethyl-2-methylpyrimidine diphosphate. ATP + 4-Amino-2-methyl-5-(phosphooxymethyl)pyrimidine <=> ADP + 4-Amino-5-hydroxymethyl-2-methylpyrimidine diphosphate (R04509, EC 2.7.4.7). Catalysed by hydroxymethylpyrimidine/phosphomethylpyrimidine kinase: thiD.
4) 4-Amino-5-hydroxymethyl-2-methylpyrimidine diphosphate + 4-Methyl-5-(2-phosphooxyethyl)thiazole => Thiamin monophosphate. 4-Amino-5-hydroxymethyl-2-methylpyrimidine diphosphate + 4-Methyl-5-(2-phosphooxyethyl)thiazole <=> Diphosphate + Thiamin monophosphate (R03223, EC 2.5.1.3). Catalysed by thiamine-phosphate pyrophosphorylase: thiE (HMPREF0772_11100).

[Further reactions]
* Adenylyl-[sulfur-carrier protein] => Thiocarboxy-[sulfur-carrier protein]. [Enzyme]-S-sulfanylcysteine + Adenylyl-[sulfur-carrier protein] + Reduced acceptor <=> AMP + Thiocarboxy-[sulfur-carrier protein] + [Enzyme]-cysteine + Acceptor (R07461, EC 2.8.1.4). Catalysed by tRNA uracil 4-sulfurtransferase: thiI (HMPREF0772_11437).
* 4-Amino-5-hydroxymethyl-2-methylpyrimidine diphosphate + 2-(2-Carboxy-4-methylthiazol-5-yl)ethyl phosphate => Thiamin monophosphate. 4-Amino-5-hydroxymethyl-2-methylpyrimidine diphosphate + 2-(2-Carboxy-4-methylthiazol-5-yl)ethyl phosphate <=> Thiamin monophosphate + Diphosphate + CO2 (R10712, EC 2.5.1.3). Catalysed by thiamine-phosphate pyrophosphorylase: thiE.
* Thiamin monophosphate => Thiamine. Thiamin monophosphate + H2O <=> Thiamine + Orthophosphate (R02135, EC 3.1.3.1, 3.1.3.100). Catalysed by alkaline phosphatase: HMPREF0772_10562; ribosome biogenesis GTPase / thiamine phosphate phosphatase: rsgA (HMPREF0772_12011).
* Thiamine => Thiamin diphosphate. ATP + Thiamine <=> AMP + Thiamin diphosphate (R00619, EC 2.7.6.2). Catalysed by thiamine pyrophosphokinase: HMPREF0772_12009.
* Thiamin diphosphate => Thiamin monophosphate. Thiamin diphosphate + H2O <=> Thiamin monophosphate + Orthophosphate (R00615, EC 3.6.1.-). Catalysed by ribosome biogenesis GTPase / thiamine phosphate phosphatase: rsgA.
* Thiamin diphosphate => Thiamin triphosphate. Thiamin diphosphate + ADP <=> Thiamin triphosphate + AMP (R11319, EC 2.7.4.3). Catalysed by adenylate kinase: HMPREF0772_10969.
* Thiamine => 4-Amino-5-hydroxymethyl-2-methylpyrimidine + 5-(2-Hydroxyethyl)-4-methylthiazole. Thiamine + H2O <=> 4-Amino-5-hydroxymethyl-2-methylpyrimidine + 5-(2-Hydroxyethyl)-4-methylthiazole + H+ (R02133, EC 3.5.99.2). Catalysed by thiaminase (transcriptional activator TenA): HMPREF0772_11097.
* 4-Amino-5-aminomethyl-2-methylpyrimidine => 4-Amino-5-hydroxymethyl-2-methylpyrimidine. 4-Amino-5-aminomethyl-2-methylpyrimidine + H2O <=> 4-Amino-5-hydroxymethyl-2-methylpyrimidine + Ammonia (R09993, EC 3.5.99.2). Catalysed by thiaminase (transcriptional activator TenA): HMPREF0772_11097.
* [Enzyme]-cysteine + L-Cysteine => [Enzyme]-S-sulfanylcysteine. [Enzyme]-cysteine + L-Cysteine <=> [Enzyme]-S-sulfanylcysteine + L-Alanine (R07460, EC 2.8.1.7). Catalysed by cysteine desulfurase: HMPREF0772_11519, HMPREF0772_11436.

The pathway described above: Thiamine metabolism - Staphylococcus aureus subsp. aureus TCH60
KEGG pathway suq00730
Class: Metabolism > Metabolism of cofactors and vitamins

[Modules complete in this genome]
* Thiamine salvage pathway, HMP/HET => TMP (M00899)
